KBase model GCF_000143085.1: Histidine metabolism
Organism: Nitrosococcus watsonii C-113
11 reactions and 16 genes.
The model file names no subsystems; reactions are grouped by the subsystem or pathway that their identifiers have in BiGG, VMH, KEGG or MetaCyc, so a group may be only a fragment of its pathway.

1. 5-Amino-2-oxopentanoate:2-oxoglutarate aminotransferase, EC 2.6.1.9
   2-Oxoglutarate + L-histidinol-phosphate <-> L-Glutamate + imidazole acetol-phosphate  (cytosol)
   Genes: NWAT_RS00830 and NWAT_RS01535
   KEGG R03243

2. 1-(5-phospho-D-ribosyl)-ATP:diphosphate phospho-alpha-D-ribosyl-transferase, EC 2.4.2.17
   ATP + PRPP -> PPi + H+ + Phosphoribosyl-ATP  (cytosol)
   Genes: NWAT_RS01525 or NWAT_RS02630
   KEGG R01071

3. Phosphoribosyl-ATP pyrophosphohydrolase, EC 3.6.1.31
   H2O + Phosphoribosyl-ATP -> PPi + 2 H+ + Phosphoribosyl-AMP  (cytosol)
   Genes: NWAT_RS15090 and NWAT_RS15095
   KEGG R04035

4. 1-(5-phospho-D-ribosyl)-AMP 1,6-hydrolase, EC 3.5.4.19
   H2O + Phosphoribosyl-AMP <-> phosphoribosylformiminoaicar-phosphate  (cytosol)
   Genes: NWAT_RS15090 and NWAT_RS15095
   KEGG R04037

5. N-(5'-Phospho-D-ribosylformimino)-5-amino-1- (5''-phospho-D-ribosyl)-4-imidazolecarboxamide ketol-isomerase, EC 5.3.1.16
   H+ + phosphoribosylformiminoaicar-phosphate <-> phosphoribulosylformimino-AICAR-phosphate  (cytosol)
   Genes: NWAT_RS15080
   KEGG R04640

6. Imidazole-glycerol-3-phosphate synthase, EC 2.4.2.-, 4.1.3.-, 4.3.2.10
   L-Glutamine + phosphoribulosylformimino-AICAR-phosphate -> L-Glutamate + 2 H+ + D-erythro-imidazol-glycerol-phosphate + AICAR  (cytosol)
   Genes: NWAT_RS15075 and NWAT_RS15085
   KEGG R04558

7. D-erythro-1-(Imidazol-4-yl)glycerol 3-phosphate hydro-lyase, EC 4.2.1.19
   D-erythro-imidazol-glycerol-phosphate -> H2O + imidazole acetol-phosphate  (cytosol)
   Genes: NWAT_RS15070
   KEGG R03457

8. L-Histidinol-phosphate phosphohydrolase, EC 3.1.3.15
   H2O + L-histidinol-phosphate -> Phosphate + L-Histidinol  (cytosol)
   Genes: NWAT_RS13270
   KEGG R03013

9. L-Histidinol:NAD+ oxidoreductase, EC 1.1.1.23
   NAD + L-Histidinol <-> NADH + H+ + L-Histidinal  (cytosol)
   Genes: NWAT_RS01530
   KEGG R03012

10. L-Histidinal:NAD+ oxidoreductase, EC 1.1.1.23
   H2O + NAD + L-Histidinal -> NADH + 2 H+ + L-Histidine  (cytosol)
   Genes: NWAT_RS01530
   KEGG R01163

11. Imidazole acetaldehyde:NAD+ oxidoreductase, EC 1.2.1.3
   H2O + NAD + Imidazole acetaldehyde -> NADH + 2 H+ + 4-Imidazoleacetate  (cytosol)
   Genes: NWAT_RS06230 and NWAT_RS07120 and NWAT_RS02520 and NWAT_RS14555
   KEGG R04065